seed:Polyamine Metabolism in Pseudomonas putida KT2440
Subsystem of Pseudomonas putida KT2440 merged with RP_model_1_4 (brsynth/rptools), a genome-scale metabolic model of Pseudomonas putida KT2440. It holds 4 reactions and 3 genes.

1. R99B31807, EC 4.1.1.19
   H(+) + L-arginine -> CO2 + agmatine  (cytoplasm)
   Genes: SPEA_PSEPK
   Rhea 17641, 17642; KEGG R00566; MetaNetX MNXR95940

2. R4938DB0B, EC 3.5.3.11
   H2O + agmatine -> urea + putrescine  (cytoplasm)
   Genes: Q88KU3_PSEPK
   Rhea 13929, 13930; KEGG R01157; MetaNetX MNXR95554

3. RD001A12A, EC 2.5.1.16
   putrescine + S-adenosyl 3-(methylthio)propylamine -> H(+) + spermidine + S-methyl-5'-thioadenosine  (cytoplasm)
   Rhea 12721, 12722; KEGG R01920; MetaNetX MNXR95860

4. RA760988D, EC 4.1.1.17
   H(+) + L-ornithine -> putrescine + CO2  (cytoplasm)
   Genes: Q88PI6_PSEPK
   Rhea 22964, 22965; KEGG R00670; MetaNetX MNXR102209

Genes: Q88KU3_PSEPK, SPEA_PSEPK, Q88PI6_PSEPK